Tryptophan metabolism in Nostoc sp. (strain PCC 7120 / UTEX 2576)
Subsystem of Path2Models BMID000000140330, a genome-scale metabolic model of Nostoc sp. (strain PCC 7120 / UTEX 2576). It holds 4 reactions and 4 genes.
The model assigns no subsystems; reactions are grouped by the KEGG pathway of their KEGG reaction, so a group may be only a fragment of its pathway. Arrows are two-way because the pipeline did not curate directions.

- H2O + indole-3-acetamide <=> NH4(+) + indole-3-acetate in the intracellular. Indole-3-acetamide amidohydrolase (EC 3.5.1.4), encoded by all1235 or all7525.
- H2O + indole-3-acetaldehyde + NAD(+) <=> 2 H(+) + NADH(2-) + indole-3-acetate in the intracellular. Indole-3-acetaldehyde:NAD+ oxidoreductase (EC 1.2.1.3), encoded by alr3672 or alr3771.
- 2 H(+) + NADH(2-) + (5-hydroxyindol-3-yl)acetate <=> (5-hydroxyindol-3-yl)acetaldehyde + H2O + NAD(+) in the intracellular. 5-Hydroxyindoleacetaldehyde:NAD+ oxidoreductase (EC 1.2.1.3), encoded by alr3672 or alr3771.
- H(+) + (5-hydroxyindol-3-yl)acetate + hydrogen peroxide <=> (5-hydroxyindol-3-yl)acetaldehyde + H2O + dioxygen in the intracellular. 5-hydroxyindoleacetaldehyde:oxygen oxidoreductase (EC 1.2.3.1), encoded by alr3672 or alr3771.

Genes: alr3672, alr3771, all1235, all7525